One subsystem of SRR9274674.asm1 (Gibbons-Lab/2021_microbiome_course_data), a genome-scale metabolic model of an organism or community that the file does not name: 18 reactions and 19 genes.
The model file names no subsystems; reactions are grouped by the subsystem or pathway that their identifiers have in BiGG, VMH, KEGG or MetaCyc, so a group may be only a fragment of its pathway.

1. Alkaline phosphatase  Dihydroneopterin, EC 3.1.3.1
   2-Amino-4-hydroxy-6-(erythro-1,2,3-trihydroxypropyl)dihydropteridine triphosphate + 3 H2O -> Dihydroneopterin + 2 H+ + 3 Phosphate  (cytosol)
   Genes: k141_148_96

2. Folate reductase, EC 1.5.1.3
   Folate + NADPH + H+ -> 7,8-Dihydrofolate + NADP+  (cytosol)
   Genes: k141_409_91

3. Formimidoyltransferase cyclodeaminase reversible, EC 4.3.1.4
   5-Formiminotetrahydrofolate + 2 H+ -> 5,10-Methenyltetrahydrofolate + Ammonium  (cytosol)
   Genes: k141_449_78 or k141_449_80

4. Methenyltetrahydrofolate cyclohydrolase, EC 1.5.1.15, 3.5.4.9
   H2O + 5,10-Methenyltetrahydrofolate <-> 10-Formyltetrahydrofolate + H+  (cytosol)
   Genes: k141_270_152 or k141_380_36 or k141_449_80

5. Formyltetrahydrofolate deformylase, EC 3.5.1.10
   10-Formyltetrahydrofolate + H2O -> Formate + H+ + 5,6,7,8-Tetrahydrofolate  (cytosol)
   Genes: k141_200_25

6. Formate-tetrahydrofolate ligase, EC 6.3.4.3
   ATP + Formate + 5,6,7,8-Tetrahydrofolate -> 10-Formyltetrahydrofolate + ADP + Phosphate  (cytosol)
   Genes: k141_270_152 or k141_380_36

7. Glycine Cleavage System, EC 1.4.4.2, 1.8.1.4, 2.1.2.10
   Glycine + NAD+ + 5,6,7,8-Tetrahydrofolate -> CO2 + 5,10-Methylenetetrahydrofolate + NADH + Ammonium  (cytosol)
   Genes: k141_443_11 or (k141_108_169 and k141_397_18 and k141_443_11 and k141_68_31)

8. Methylenetetrahydrofolate dehydrogenase (NADP), EC 1.5.1.5
   5,10-Methylenetetrahydrofolate + NADP+ <-> 5,10-Methenyltetrahydrofolate + NADPH  (cytosol)
   Genes: k141_270_152 or k141_380_36

9. Methenyltetrahydrofolate cyclohydrolase, EC 1.5.1.15, 3.5.4.9
   H2O + 5,10-Methenyltetrahydrofolate -> 10-Formyltetrahydrofolate + H+  (cytosol)
   Genes: k141_380_36

10. Tetrahydrofolate aminomethyltransferase, EC 2.1.2.10
   H2O + 5,10-Methenyltetrahydrofolate -> 5-Formyltetrahydrofolate + H+  (cytosol)
   Genes: k141_270_151

11. Aminomethyltransferase, EC 2.1.2.10
   5-Formyltetrahydrofolate + H+ -> H2O + 5,10-Methenyltetrahydrofolate  (cytosol)
   Genes: k141_68_31

12. 5 formethyltetrahydrofolate cyclo ligase, EC 6.3.3.2
   5-Formyltetrahydrofolate + ATP -> ADP + 5,10-Methenyltetrahydrofolate + Phosphate  (cytosol)
   Genes: k141_441_62

13. 5-Formyltetrahydrofolate, EC 2.1.2.5
   5-Formyltetrahydrofolate + L-Glutamate -> N-Formyl-L-glutamate + 5,6,7,8-Tetrahydrofolate  (cytosol)
   Genes: k141_449_78

14. Methylenetetrahydrofolate dehydrogenase  NAD, EC 1.5.1.15
   5,10-Methylenetetrahydrofolate + NAD+ -> 5,10-Methenyltetrahydrofolate + NADH  (cytosol)
   Genes: k141_380_36 or k141_79_69

15. 5,10-methylenetetrahydrofolate reductase (NADH), EC 1.5.1.20
   2 H+ + 5,10-Methylenetetrahydrofolate + NADH -> 5-Methyltetrahydrofolate + NAD+  (cytosol)
   Genes: k141_174_4

16. 5 10 methylenetetrahydrofolatereductase  NADPH, EC 1.5.1.20
   2 H+ + 5,10-Methylenetetrahydrofolate + NADPH -> 5-Methyltetrahydrofolate + NADP+  (cytosol)
   Genes: k141_174_4 or k141_83_157

17. 2-amino-4-hydroxy-6-hydroxymethyldihydropteridine diphosphokinase
   2 Amino 4 hydroxy 6 hydroxymethyl 7 8 dihydropteridine + ATP -> 2 Amino 4 hydroxy 6 hydroxymethyl 7 8 dihydropteridine diphosphate + AMP + H+  (cytosol)
   Genes: k141_135_323 or k141_417_17 or k141_58_115

18. Dihydropteroate synthase, EC 2.5.1.15
   2 Amino 4 hydroxy 6 hydroxymethyl 7 8 dihydropteridine diphosphate + 4-Aminobenzoate -> Dihydropteroate + Diphosphate  (cytosol)
   Genes: k141_135_323

Genes: k141_148_96, k141_135_323, k141_409_91, k141_68_31, k141_449_78, k141_449_80, k141_441_62, k141_200_25, k141_270_152, k141_380_36, k141_443_11, k141_108_169, k141_397_18, k141_417_17, k141_58_115, k141_79_69, k141_174_4, k141_83_157, k141_270_151

Subsystem: Folate Metabolism